A KEGG organism pathway
Organism: Porphyrobacter sp. CACIAM 03H1 (Prokaryotes > Bacteria > Alphaproteobacteria > Porphyrobacter)
Projected from a reference pathway through KEGG orthologs, so not all of it need apply to this organism.
Only part of this genome's gene assignments is listed here.

[Reactions]
3-[(3aS,4S,5R,7aS)-5-Hydroxy-7a-methyl-1-oxooctahydro-1H-inden-4-yl]-3-oxopropanoyl-CoA => Acetyl-CoA + (3aS,4S,5R,7aS)-5-Hydroxy-7a-methyl-1-oxooctahydro-1H-indene-4-carboxyl-CoA. 3-[(3aS,4S,5R,7aS)-5-Hydroxy-7a-methyl-1-oxooctahydro-1H-inden-4-yl]-3-oxopropanoyl-CoA + CoA <=> (3aS,4S,5R,7aS)-5-Hydroxy-7a-methyl-1-oxooctahydro-1H-indene-4-carboxyl-CoA + Acetyl-CoA (R13479, EC 2.3.1.16). Catalysed by acetyl-CoA acyltransferase: CBR61_06235.
9-Carboxy-6-methyl-3,7-dioxononanoyl-CoA => Acetyl-CoA + 7-Carboxy-4-methyl-5-oxoheptanoyl-CoA. 9-Carboxy-6-methyl-3,7-dioxononanoyl-CoA + CoA <=> 7-Carboxy-4-methyl-5-oxoheptanoyl-CoA + Acetyl-CoA (R13483, EC 2.3.1.16). Catalysed by acetyl-CoA acyltransferase: CBR61_06235.
(25R)-3-Oxocholest-4-en-26-oyl-CoA <=> (25S)-3-Oxocholest-4-en-26-oyl-CoA (R13462, EC 5.1.99.4). Catalysed by alpha-methylacyl-CoA racemase: CBR61_16625.
3,24-Dioxocholest-4-en-26-oyl-CoA => Propanoyl-CoA + 3-Oxochol-4-en-24-oyl-CoA. 3,24-Dioxocholest-4-en-26-oyl-CoA + CoA <=> 3-Oxochol-4-en-24-oyl-CoA + Propanoyl-CoA (R13467, EC 2.3.1.16). Catalysed by acetyl-CoA acyltransferase: CBR61_06235.
3,22-Dioxochol-4-en-24-oyl-CoA => Acetyl-CoA + 3-Oxopregnene-20-carboxyl-CoA. 3,22-Dioxochol-4-en-24-oyl-CoA + CoA <=> 3-Oxopregnene-20-carboxyl-CoA + Acetyl-CoA (R13471, EC 2.3.1.16). Catalysed by acetyl-CoA acyltransferase: CBR61_06235.

This pathway is Steroid degradation - Porphyrobacter sp. CACIAM 03H1.
KEGG pathway porc00984
Class: Metabolism > Xenobiotics biodegradation and metabolism
